PWY-8148 in an organism or community that the file does not name
Subsystem of BH (cumbof/muODE), a genome-scale metabolic model of an organism or community that the file does not name. It holds 6 reactions and 1 gene.

reaction | equation | compartment | EC | gene rule | PMID
rxn00077_c0: ATP:NAD+ 2'-phosphotransferase | ATP + NAD → H+ + ADP + NADP | cytosol | 2.7.1.23 | CP136423_1_2027 | -
rxn10056_c0: NAD kinase (GTP) | NAD + GTP → H+ + NADP + GDP | cytosol | 2.7.1.23 | CP136423_1_2027 | -
rxn10057_c0: NAD kinase (dATP) | NAD + dATP → H+ + NADP + dADP | cytosol | 2.7.1.23 | CP136423_1_2027 | -
rxn10058_c0: NAD kinase (dGTP) | NAD + dGTP → H+ + NADP + dGDP | cytosol | 2.7.1.23 | CP136423_1_2027 | -
rxn10059_c0: NAD kinase (dCTP) | NAD + dCTP → H+ + NADP + dCDP | cytosol | 2.7.1.23 | CP136423_1_2027 | -
rxn10060_c0: NAD kinase (dTTP) | NAD + TTP → H+ + NADP + dTDP | cytosol | 2.7.1.23 | CP136423_1_2027 | -